Fatty Acid Degradation in Bifidobacterium dentium ATCC 27678
Subsystem of 473819.7 (emmamglass/ProbioticsAndWomensHealth), a genome-scale metabolic model of Bifidobacterium dentium ATCC 27678. It holds 5 reactions and 5 genes.
The model file names no subsystems; reactions are grouped by the subsystem or pathway that their identifiers have in BiGG, VMH, KEGG or MetaCyc, so a group may be only a fragment of its pathway.
Identifiers like cdo:CDOO_09020 are KEGG genes, often of other species, which seem to stand in for this genome's matching genes.

reaction | equation | compartment | EC | gene rule | PMID
Butanoyl-CoA:oxygen 2-oxidoreductase | Butyryl-CoA + FAD ⇌ Crotonyl-CoA + FADH2 | cytosol | 1.3.3.6, 1.3.8.1, 1.3.99.- | cdo:CDOO_09020 | -
Lauroyl-CoA:(acceptor) 2,3-oxidoreductase | (2E)-Dodecenoyl-CoA + FADH2 → Lauroyl-CoA + FAD | cytosol | 1.3.3.6, 1.3.99.-, 1.3.99.13 | cdo:CDOO_09020 | -
Octanoyl-CoA:oxygen 2-oxidoreductase | (2E)-Octenoyl-CoA + FADH2 → Octanoyl-CoA + FAD | cytosol | 1.3.3.6, 1.3.99.-, 1.3.99.13 | cdo:CDOO_09020 | -
Decanoyl-CoA:(acceptor) 2,3-oxidoreductase | (2E)-Decenoyl-CoA + FADH2 → Decanoyl-CoA + FAD | cytosol | 1.3.3.6, 1.3.99.-, 1.3.99.13 | cdo:CDOO_09020 | -
primary_alcohol:NAD+ oxidoreductase | 1-Alcohol + NAD ⇌ RCHO + NADH + H+ | cytosol | 1.1.1.1, 1.1.1.71 | bdn:BBDE_1293 or bde:BDP_1109 or toc:Toce_0214 or bde:BDP_0426 | -